One subsystem of AGORA2 Staphylococcus aureus PPUKM 332 2009, a genome-scale metabolic model of Staphylococcus aureus PPUKM 332 2009, version 2.01: 3 reactions and 4 genes.

1. 4-Hydroxy-L-threonine synthase, EC 4.2.3.1
   H2O + O-Phospho-4-hydroxy-L-threonine -> 4-Hydroxy-L-threonine + phosphate  (cytosol)
   Genes: C767_RS0106770

2. Erythronate 4-phosphate (4per) dehydrogenase, EC 1.1.1.290
   4-Phospho-D-erythronate + NAD+ <-> H+ + NADH + 2-Oxo-3-hydroxy-4-phosphobutanoate  (cytosol)
   Genes: 1235276.3.1839_4.peg

3. Pyridoxine biosynthesis glutamine amidotransferase, EC 2.4.2.-
   Glyceraldehyde 3-phosphate + L-glutamine + D-ribulose 5-phosphate(2-) -> L-glutamate + 3 H2O + H+ + phosphate + Pyridoxal 5-phosphate  (cytosol)
   Genes: C767_RS0102855 or C767_RS0102850

Genes: C767_RS0106770, 1235276.3.1839_4.peg, C767_RS0102855, C767_RS0102850

Subsystem: Vitamin B6 metabolism